L-methionine degradation I (to L-homocysteine) in an organism or community that the file does not name
Subsystem of bin_009 (David-Lee86/min-com-choc), a genome-scale metabolic model of an organism or community that the file does not name. It holds 3 reactions and 3 genes.

1. ATP:L-methione S-adenosyltransferase (S-ADENMETSYN-RXN)
   ATP + L-methionine + H2O -> S-adenosyl-L-methionine + phosphate + diphosphate  (cytosol)
   Genes: bin_009_contig20_109681_110091_+

2. RXN-7605
   S-adenosyl-L-methionine + a demethylated methyl donor -> S-adenosyl-L-homocysteine + a methylated methyl donor + H+  (cytosol)

3. S-Adenosyl-L-homocysteine hydrolase (ADENOSYLHOMOCYSTEINASE-RXN)
   S-adenosyl-L-homocysteine + H2O -> L-homocysteine + adenosine  (cytosol)
   Genes: (bin_009_contig15_109405_109917_+) or (bin_009_contig15_109935_110693_+)

Genes: bin_009_contig15_109405_109917_+, bin_009_contig15_109935_110693_+, bin_009_contig20_109681_110091_+